oleate biosynthesis IV (anaerobic) in an organism or community that the file does not name
Subsystem of SRR22360819_bin.4 (ParkinsonLab/Chicken_microbiome), a genome-scale metabolic model of an organism or community that the file does not name. It holds 32 reactions and 2 genes.

1. Butyryl-[acyl-carrier protein]:malonyl-CoA C-acyltransferase(decarboxylating, oxoacyl- and enoyl-reducing) (rxn05322_c0), EC 1.3.1.9
   H+ + NADH + But-2-enoyl-[acyl-carrier protein] -> NAD + Butyryl-ACP  (cytosol)
   Genes: k141_151766_993_100

2. butyryl-[acyl-carrier protein]:malonyl-[acyl-carrier-protein] C-acyltransferase (decarboxylating) (rxn05346_c0), EC 2.3.1.179, 2.3.1.41
   H+ + Butyryl-ACP + Malonyl-acyl-carrierprotein- -> CO2 + ACP + 3-Oxohexanoyl-[acp]  (cytosol)
   Genes: k141_155425_738_1967

3. Tetradecanoyl-[acyl-carrier protein]:malonyl-CoA C-acyltransferase(decarboxylating, oxoacyl- and enoyl-reducing) (rxn05323_c0), EC 1.3.1.9
   H+ + NADH + (2E)-Tetradecenoyl-[acp] -> NAD + Myristoyl-ACP  (cytosol)
   Genes: k141_151766_993_100

4. Tetradecanoyl-[acyl-carrier protein]:malonyl-[acyl-carrier-protein] C-acyltransferase (decarboxylating) (rxn05344_c0), EC 2.3.1.179, 2.3.1.41
   H+ + Myristoyl-ACP + Malonyl-acyl-carrierprotein- -> CO2 + ACP + 3-oxohexadecanoyl-acp  (cytosol)
   Genes: k141_155425_738_1967

5. Dodecanoyl-[acyl-carrier protein]:malonyl-CoA C-acyltransferase(decarboxylating, oxoacyl- and enoyl-reducing) (rxn05324_c0), EC 1.3.1.9
   H+ + NADH + (2E)-Dodecenoyl-[acp] -> NAD + Dodecanoyl-ACP  (cytosol)
   Genes: k141_151766_993_100

6. dodecanoyl-[acyl-carrier-protein]:malonyl-[acyl-carrier-protein] C-acyltransferase (decarboxylating) (rxn05345_c0), EC 2.3.1.179, 2.3.1.41
   H+ + Dodecanoyl-ACP + Malonyl-acyl-carrierprotein- -> CO2 + ACP + 3-oxotetradecanoyl-acp  (cytosol)
   Genes: k141_155425_738_1967

7. Octanoyl-[acyl-carrier protein]:malonyl-CoA C-acyltransferase(decarboxylating, oxoacyl- and enoyl-reducing) (rxn05325_c0), EC 1.3.1.9
   H+ + NADH + (2E)-Octenoyl-[acp] -> NAD + Octanoyl-ACP  (cytosol)
   Genes: k141_151766_993_100

8. Octanoyl-[acyl-carrier protein]:malonyl-[acyl-carrier-protein] C-acyltransferase (decarboxylating) (rxn05343_c0), EC 2.3.1.179, 2.3.1.41
   H+ + Octanoyl-ACP + Malonyl-acyl-carrierprotein- -> CO2 + 3-oxodecanoyl-acp + ACP  (cytosol)
   Genes: k141_155425_738_1967

9. Hexanoyl-[acyl-carrier protein]:malonyl-CoA C-acyltransferase(decarboxylating, oxoacyl- and enoyl-reducing) (rxn05326_c0), EC 1.3.1.9
   H+ + NADH + (2E)-Hexenoyl-[acp] -> NAD + Hexanoyl-ACP  (cytosol)
   Genes: k141_151766_993_100

10. hexanoyl-[acyl-carrier protein]:malonyl-[acyl-carrier-protein] C-acyltransferase (decarboxylating) (rxn05350_c0), EC 2.3.1.179, 2.3.1.41
   H+ + Hexanoyl-ACP + Malonyl-acyl-carrierprotein- -> CO2 + ACP + 3-oxooctanoyl-acp  (cytosol)
   Genes: k141_155425_738_1967

11. Decanoyl-[acyl-carrier protein]:malonyl-CoA C-acyltransferase(decarboxylating, oxoacyl- and enoyl-reducing) (rxn05327_c0), EC 1.3.1.9
   H+ + NADH + (2E)-Decenoyl-[acp] -> NAD + Decanoyl-ACP  (cytosol)
   Genes: k141_151766_993_100

12. Decanoyl-[acyl-carrier protein]:malonyl-[acyl-carrier-protein] C-acyltransferase (decarboxylating) (rxn05348_c0), EC 2.3.1.179, 2.3.1.41
   H+ + Decanoyl-ACP + Malonyl-acyl-carrierprotein- -> CO2 + ACP + 3-oxododecanoyl-acp  (cytosol)
   Genes: k141_155425_738_1967

13. Hexadecanoyl-[acyl-carrier protein]:malonyl-CoA C-acyltransferase(decarboxylating, oxoacyl- and enoyl-reducing) (rxn05328_c0), EC 1.3.1.9
   H+ + NADH + (2E)-Hexadecenoyl-[acp] -> NAD + hexadecanoyl-acp  (cytosol)
   Genes: k141_151766_993_100

14. acyl-[acyl-carrier-protein]:NAD+ oxidoreductase (rxn05994_c0), EC 1.3.1.9
   H+ + NADH + trans-2,3-Dehydroacyl-[acyl-carrier protein] -> NAD + Acyl-[acyl-carrier protein]  (cytosol)
   Genes: k141_151766_993_100

15. rxn07579 (rxn07579_c0), EC 1.3.1.9
   H+ + NADH + (2E)-Octadecenoyl-[acp] -> NAD + Stearoyl-[acyl-carrier protein]  (cytosol)
   Genes: k141_151766_993_100

16. 3-oxoacyl-[acyl-carrier-protein] synthase (n-C12:1) (rxn07997_c0), EC 2.3.1.179, 2.3.1.41
   H+ + Malonyl-acyl-carrierprotein- + cis-dec-3-enoyl-[acyl-carrier protein] -> CO2 + ACP + 3-oxo-cis-dodec-5-enoyl-[acyl-carrier protein]  (cytosol)
   Genes: k141_155425_738_1967

17. enoyl-[acyl-carrier-protein] reductase (NADH) (n-C12:1) (rxn08386_c0), EC 1.3.1.9
   H+ + NADH + trans-3-cis-5-dodecenoyl-[acyl-carrier protein] <-> NAD + cis-dodec-5-enoyl-[acyl-carrier protein]  (cytosol)
   Genes: k141_151766_993_100

18. 3-oxoacyl-[acyl-carrier-protein] synthase (n-C14:1) (rxn07998_c0), EC 2.3.1.179, 2.3.1.41
   H+ + Malonyl-acyl-carrierprotein- + cis-dodec-5-enoyl-[acyl-carrier protein] -> CO2 + ACP + 3-oxo-cis-myristol-7-eoyl-[acyl-carrier protein]  (cytosol)
   Genes: k141_155425_738_1967

19. enoyl-[acyl-carrier-protein] reductase (NADH) (n-C14:1) (rxn08390_c0), EC 1.3.1.9
   H+ + NADH + trans-3-cis-7-myristoleoyl-[acyl-carrier protein] <-> NAD + Tetradecenoyl-ACP  (cytosol)
   Genes: k141_151766_993_100

20. 3-oxoacyl-[acyl-carrier-protein] synthase (n-C16:1) (rxn08000_c0), EC 2.3.1.179, 2.3.1.41
   H+ + Malonyl-acyl-carrierprotein- + Tetradecenoyl-ACP -> CO2 + ACP + 3-oxo-cis-palm-9-eoyl-[acyl-carrier protein]  (cytosol)
   Genes: k141_155425_738_1967

21. trans hexadecenoyl-[acp] reductase (rxn08392_c0), EC 1.3.1.9
   H+ + NADH + (2E)-Hexadecenoyl-[acp] -> NAD + Palmitoyl-ACP  (cytosol)
   Genes: k141_151766_993_100

22. 3-oxoacyl-[acyl-carrier-protein] synthase (n-C18:0) (rxn08001_c0), EC 2.3.1.179, 2.3.1.41
   H+ + Malonyl-acyl-carrierprotein- + Palmitoyl-ACP -> CO2 + ACP + 3-Oxooctadecanoyl-[acyl-carrier protein]  (cytosol)
   Genes: k141_155425_738_1967

23. enoyl-[acyl-carrier-protein] reductase (NADH) (n-C16:1) (rxn08394_c0), EC 1.3.1.9
   H+ + NADH + trans-3-cis-9-palmitoleoyl-[acyl-carrier protein] <-> NAD + Hexadecenoyl-ACP  (cytosol)
   Genes: k141_151766_993_100

24. 3-oxoacyl-[acyl-carrier-protein] synthase (n-C18:1) (rxn08002_c0), EC 2.3.1.179, 2.3.1.41
   H+ + Malonyl-acyl-carrierprotein- + Hexadecenoyl-ACP -> CO2 + ACP + 3-oxo-cis-vacc-11-enoyl-[acyl-carrier protein]  (cytosol)
   Genes: k141_155425_738_1967

25. enoyl-[acyl-carrier-protein] reductase (NADH) (n-C18:1) (rxn08398_c0), EC 1.3.1.9
   H+ + NADH + trans-3-cis-11-vacceoyl-[acyl-carrier protein] <-> NAD + Octadecenoyl-ACP  (cytosol)
   Genes: k141_151766_993_100

26. b-ketoacyl synthetase (Iso-C14:0) (rxn13667_c0), EC 2.3.1.179, 2.3.1.41
   12 H+ + 8 NADPH + 4 Malonyl-acyl-carrierprotein- + Iso-C6:0 ACP -> 4 H2O + 4 CO2 + 8 NADP + 4 ACP + Iso-C14:0 ACP  (cytosol)
   Genes: k141_155425_738_1967

27. b-ketoacyl synthetase (Iso-C15:0) (rxn13668_c0), EC 2.3.1.179, 2.3.1.41
   12 H+ + 8 NADPH + 4 Malonyl-acyl-carrierprotein- + Iso-C7:0 ACP -> 4 H2O + 4 CO2 + 8 NADP + 4 ACP + iso-C15:0 ACP  (cytosol)
   Genes: k141_155425_738_1967

28. b-ketoacyl synthetase (C15:0) (rxn13669_c0), EC 2.3.1.179, 2.3.1.41
   15 H+ + 10 NADPH + 5 Malonyl-acyl-carrierprotein- + Fatty Acid (n-C5:0 ACP) -> 5 H2O + 5 CO2 + 10 NADP + 5 ACP + pentadecanoyl-ACP (n-C15:0ACP)  (cytosol)
   Genes: k141_155425_738_1967

29. b-ketoacyl synthetase (Iso-C16:0) (rxn13671_c0), EC 2.3.1.179, 2.3.1.41
   15 H+ + 10 NADPH + 5 Malonyl-acyl-carrierprotein- + Iso-C6:0 ACP -> 5 H2O + 5 CO2 + 10 NADP + 5 ACP + Iso-C16:0 ACP  (cytosol)
   Genes: k141_155425_738_1967

30. b-ketoacyl synthetase (C17:0) (rxn13673_c0), EC 2.3.1.179, 2.3.1.41
   18 H+ + 12 NADPH + 6 Malonyl-acyl-carrierprotein- + Fatty Acid (n-C5:0 ACP) -> 6 H2O + 6 CO2 + 12 NADP + 6 ACP + heptadecanoyl-ACP (n-C17:0ACP)  (cytosol)
   Genes: k141_155425_738_1967

31. MALONYL-ACPDECARBOX-RXN (rxn27984_c0), EC 2.3.1.179, 2.3.1.41
   H+ + Malonyl-acyl-carrierprotein- -> CO2 + Acetyl-ACP  (cytosol)
   Genes: k141_155425_738_1967

32. Acyl-[acyl-carrier-protein]:malonyl-[acyl-carrier-protein] C-acyltransferase (decarboxylating) (rxn05347_c0), EC 2.3.1.179, 2.3.1.41
   H+ + Malonyl-acyl-carrierprotein- + Acetyl-ACP -> CO2 + ACP + Acetoacetyl-ACP  (cytosol)
   Genes: k141_155425_738_1967

Genes: k141_151766_993_100, k141_155425_738_1967